Metabolic pathways - Mogibacterium diversum (part 1 of 3)
KEGG pathway mdv01100
Organism: Mogibacterium diversum (Prokaryotes > Bacteria > Clostridia > Mogibacterium)
Genes are placed on KEGG's reference pathway by orthology. The organism may not use every step.
Class: Pathway map

UDP-MurNAc biosynthesis, Fru-6P => UDP-MurNAc (module M00995, complete in this genome)
Step 1: D-Fructose 6-phosphate <=> D-Glucosamine 6-phosphate. L-Glutamine + D-Fructose 6-phosphate <=> L-Glutamate + D-Glucosamine 6-phosphate (R00768, EC 2.6.1.16). Catalysed by glutamine---fructose-6-phosphate transaminase (isomerizing): glmS (C5Q96_08560).
Step 2: D-Glucosamine 6-phosphate <=> alpha-D-Glucosamine 1-phosphate. alpha-D-Glucosamine 1-phosphate <=> D-Glucosamine 6-phosphate (R02060, EC 5.4.2.10). Catalysed by phosphoglucosamine mutase: C5Q96_08555.
Step 3: alpha-D-Glucosamine 1-phosphate <=> N-Acetyl-alpha-D-glucosamine 1-phosphate. Acetyl-CoA + alpha-D-Glucosamine 1-phosphate <=> CoA + N-Acetyl-alpha-D-glucosamine 1-phosphate (R05332, EC 2.3.1.157). Catalysed by bifunctional UDP-N-acetylglucosamine pyrophosphorylase / glucosamine-1-phosphate N-acetyltransferase: C5Q96_01775.
Step 4: N-Acetyl-alpha-D-glucosamine 1-phosphate <=> UDP-N-acetyl-alpha-D-glucosamine. UTP + N-Acetyl-alpha-D-glucosamine 1-phosphate <=> Diphosphate + UDP-N-acetyl-alpha-D-glucosamine (R00416, EC 2.7.7.23). Catalysed by bifunctional UDP-N-acetylglucosamine pyrophosphorylase / glucosamine-1-phosphate N-acetyltransferase: C5Q96_01775.
Step 5: UDP-N-acetyl-alpha-D-glucosamine <=> UDP-N-acetyl-3-(1-carboxyvinyl)-D-glucosamine. Phosphoenolpyruvate + UDP-N-acetyl-alpha-D-glucosamine <=> UDP-N-acetyl-3-(1-carboxyvinyl)-D-glucosamine + Orthophosphate (R00660, EC 2.5.1.7). Catalysed by UDP-N-acetylglucosamine 1-carboxyvinyltransferase: murA (C5Q96_04790).
Step 6: UDP-N-acetyl-3-(1-carboxyvinyl)-D-glucosamine <=> UDP-N-acetylmuramate. UDP-N-acetylmuramate + NAD+ <=> UDP-N-acetyl-3-(1-carboxyvinyl)-D-glucosamine + NADH + H+ (R03191, EC 1.3.1.98). Catalysed by UDP-N-acetylmuramate dehydrogenase: C5Q96_08205. Alternatively: UDP-N-acetylmuramate + NADP+ <=> UDP-N-acetyl-3-(1-carboxyvinyl)-D-glucosamine + NADPH + H+ (R03192, EC 1.3.1.98). Catalysed by UDP-N-acetylmuramate dehydrogenase: C5Q96_08205.

Threonine biosynthesis, aspartate => homoserine => threonine (module M00018, complete in this genome)
Step 1: L-Aspartate <=> 4-Phospho-L-aspartate. ATP + L-Aspartate <=> ADP + 4-Phospho-L-aspartate (R00480, EC 2.7.2.4). Catalysed by aspartate kinase: C5Q96_00630.
Step 2: 4-Phospho-L-aspartate <=> L-Aspartate 4-semialdehyde. L-Aspartate 4-semialdehyde + Orthophosphate + NADP+ <=> 4-Phospho-L-aspartate + NADPH + H+ (R02291, EC 1.2.1.11). Catalysed by aspartate-semialdehyde dehydrogenase: C5Q96_00625.
Step 3: L-Aspartate 4-semialdehyde <=> L-Homoserine. L-Homoserine + NAD+ <=> L-Aspartate 4-semialdehyde + NADH + H+ (R01773, EC 1.1.1.3). Catalysed by homoserine dehydrogenase: C5Q96_00635. Alternatively: L-Homoserine + NADP+ <=> L-Aspartate 4-semialdehyde + NADPH + H+ (R01775, EC 1.1.1.3). Catalysed by homoserine dehydrogenase: C5Q96_00635.
Step 4: L-Homoserine <=> O-Phospho-L-homoserine. ATP + L-Homoserine <=> ADP + O-Phospho-L-homoserine (R01771, EC 2.7.1.39). Catalysed by phosphoserine / homoserine phosphotransferase: C5Q96_05310.
Step 5: O-Phospho-L-homoserine <=> L-Threonine. O-Phospho-L-homoserine + H2O <=> L-Threonine + Orthophosphate (R01466, EC 4.2.3.1). Catalysed by threonine synthase: C5Q96_00640.

Guanine ribonucleotide biosynthesis, IMP => GDP,GTP (module M00050, complete in this genome)
Step 1: IMP <=> Xanthosine 5'-phosphate. IMP + NAD+ + H2O <=> Xanthosine 5'-phosphate + NADH + H+ (R01130, EC 1.1.1.205). Catalysed by IMP dehydrogenase: C5Q96_04490.
Step 2: Xanthosine 5'-phosphate <=> GMP. ATP + Xanthosine 5'-phosphate + Ammonia <=> AMP + Diphosphate + GMP (R01230, EC 6.3.5.2). Catalysed by GMP synthase (glutamine-hydrolysing): C5Q96_04485. Alternatively: ATP + Xanthosine 5'-phosphate + L-Glutamine + H2O <=> AMP + Diphosphate + GMP + L-Glutamate (R01231, EC 6.3.5.2). Catalysed by GMP synthase (glutamine-hydrolysing): C5Q96_04485.
Step 3: GMP <=> GDP. ATP + GMP <=> ADP + GDP (R00332, EC 2.7.4.8). Catalysed by guanylate kinase: C5Q96_05640.
Step 4: GDP <=> GTP. ATP + GDP <=> ADP + GTP (R00330, EC 2.7.4.6). Catalysed by nucleoside-diphosphate kinase: C5Q96_07650.

Citrate cycle, first carbon oxidation, oxaloacetate => 2-oxoglutarate (module M00010, complete in this genome)
Step 1: Oxaloacetate + Acetyl-CoA <=> Citrate. Citrate + CoA <=> Acetyl-CoA + H2O + Oxaloacetate (R00351, EC 2.3.3.3). Catalysed by citrate (Re)-synthase: C5Q96_07845.
Step 2: Citrate <=> Isocitrate. Citrate <=> cis-Aconitate + H2O (R01325, EC 4.2.1.3). Catalysed by aconitate hydratase: C5Q96_07850. Then: Isocitrate <=> cis-Aconitate + H2O (R01900, EC 4.2.1.3). Catalysed by aconitate hydratase: C5Q96_07850. Alternatively: Citrate <=> Isocitrate (R01324, EC 4.2.1.3). Catalysed by aconitate hydratase: C5Q96_07850.
Step 3: Isocitrate <=> 2-Oxoglutarate. Isocitrate + NAD+ <=> 2-Oxoglutarate + CO2 + NADH + H+ (R00709, EC 1.1.1.41). Catalysed by isocitrate dehydrogenase (NAD+): C5Q96_07855.

Coenzyme A biosynthesis, pantothenate => CoA (module M00120, complete in this genome)
Step 1: Pantothenate <=> D-4'-Phosphopantothenate. ATP + Pantothenate <=> ADP + D-4'-Phosphopantothenate (R03018, EC 2.7.1.33). Catalysed by type III pantothenate kinase: C5Q96_01110.
Step 2: D-4'-Phosphopantothenate <=> (R)-4'-Phosphopantothenoyl-L-cysteine. CTP + D-4'-Phosphopantothenate + L-Cysteine <=> CMP + Diphosphate + (R)-4'-Phosphopantothenoyl-L-cysteine (R04231, EC 6.3.2.5). Catalysed by phosphopantothenoylcysteine decarboxylase / phosphopantothenate---cysteine ligase: coaBC (C5Q96_07335).
Step 3: (R)-4'-Phosphopantothenoyl-L-cysteine <=> Pantetheine 4'-phosphate. (R)-4'-Phosphopantothenoyl-L-cysteine <=> Pantetheine 4'-phosphate + CO2 (R03269, EC 4.1.1.36). Catalysed by phosphopantothenoylcysteine decarboxylase / phosphopantothenate---cysteine ligase: coaBC.
Step 4: Pantetheine 4'-phosphate <=> Dephospho-CoA. ATP + Pantetheine 4'-phosphate <=> Diphosphate + Dephospho-CoA (R03035, EC 2.7.7.3). Catalysed by pantetheine-phosphate adenylyltransferase: C5Q96_02430.
Step 5: Dephospho-CoA <=> CoA. ATP + Dephospho-CoA <=> ADP + CoA (R00130, EC 2.7.1.24). Catalysed by dephospho-CoA kinase: C5Q96_02775.

Adenine ribonucleotide biosynthesis, IMP => ADP,ATP (module M00049, complete in this genome)
Step 1: IMP <=> N6-(1,2-Dicarboxyethyl)-AMP. GTP + IMP + L-Aspartate <=> GDP + Orthophosphate + N6-(1,2-Dicarboxyethyl)-AMP (R01135, EC 6.3.4.4). Catalysed by adenylosuccinate synthase: C5Q96_06585.
Step 2: N6-(1,2-Dicarboxyethyl)-AMP <=> AMP. N6-(1,2-Dicarboxyethyl)-AMP <=> Fumarate + AMP (R01083, EC 4.3.2.2). Catalysed by adenylosuccinate lyase: C5Q96_02530.
Step 3: AMP <=> ADP. ATP + AMP <=> 2 ADP (R00127, EC 2.7.4.3). Catalysed by adenylate kinase: C5Q96_06115.
Step 4: ADP <=> ATP. ATP + NDP <=> ADP + Nucleoside triphosphate (R00331, EC 2.7.4.6). Catalysed by nucleoside-diphosphate kinase: C5Q96_07650.

C1-unit interconversion, prokaryotes (module M00140, complete in this genome)
Step 1: Tetrahydrofolate <=> 5,10-Methylenetetrahydrofolate. 5,10-Methylenetetrahydrofolate + Glycine + H2O <=> Tetrahydrofolate + L-Serine (R00945, EC 2.1.2.1). Catalysed by glycine hydroxymethyltransferase: glyA (C5Q96_03910).
Step 2: 5,10-Methylenetetrahydrofolate <=> 5,10-Methenyltetrahydrofolate. 5,10-Methylenetetrahydrofolate + NADP+ <=> 5,10-Methenyltetrahydrofolate + NADPH (R01220, EC 1.5.1.5). Catalysed by methylenetetrahydrofolate dehydrogenase (NADP+) / methenyltetrahydrofolate cyclohydrolase: C5Q96_03930.
Step 3: 5,10-Methenyltetrahydrofolate <=> 10-Formyltetrahydrofolate. 5,10-Methenyltetrahydrofolate + H2O <=> 10-Formyltetrahydrofolate + H+ (R01655, EC 3.5.4.9). Catalysed by methylenetetrahydrofolate dehydrogenase (NADP+) / methenyltetrahydrofolate cyclohydrolase: C5Q96_03930; methenyltetrahydrofolate cyclohydrolase: C5Q96_07620.
Step 4: 10-Formyltetrahydrofolate <=> Tetrahydrofolate. Tetrahydrofolate + Formate + ATP <=> ADP + Orthophosphate + 10-Formyltetrahydrofolate (R00943, EC 6.3.4.3). Catalysed by formate--tetrahydrofolate ligase: C5Q96_01320.

Glycine cleavage system (module M00621, complete in this genome)
Step 1: Glycine + Lipoylprotein <=> [Protein]-S8-aminomethyldihydrolipoyllysine + CO2 (R03425, EC 1.4.4.2). Catalysed by glycine cleavage system P protein (glycine dehydrogenase) subunit 1: C5Q96_07240; glycine cleavage system P protein (glycine dehydrogenase) subunit 2: C5Q96_07245.
Step 2: [Protein]-S8-aminomethyldihydrolipoyllysine + Tetrahydrofolate <=> Dihydrolipoylprotein + 5,10-Methylenetetrahydrofolate + Ammonia (R04125, EC 2.1.2.10). Catalysed by glycine cleavage system T protein (aminomethyltransferase): gcvT (C5Q96_07230).
Step 3: Dihydrolipoylprotein <=> Lipoylprotein. Dihydrolipoylprotein + NAD+ <=> Lipoylprotein + NADH + H+ (R03815, EC 1.8.1.4). Catalysed by dihydrolipoyl dehydrogenase: lpdA (C5Q96_07255).
Step 4: From the substrate of step 2: Glycine + Tetrahydrofolate <=> Ammonia + 5,10-Methylenetetrahydrofolate. Glycine + Tetrahydrofolate + NAD+ <=> 5,10-Methylenetetrahydrofolate + Ammonia + CO2 + NADH + H+ (R01221, EC 1.4.1.27). Catalysed by glycine cleavage system P protein (glycine dehydrogenase) subunit 1: C5Q96_07240; glycine cleavage system P protein (glycine dehydrogenase) subunit 2: C5Q96_07245; dihydrolipoyl dehydrogenase: lpdA; glycine cleavage system T protein (aminomethyltransferase): gcvT; glycine cleavage system H protein: gcvH (C5Q96_07235).

Fatty acid biosynthesis, initiation (module M00082, complete in this genome)
Step 1: Acetyl-CoA <=> Malonyl-CoA. ATP + Acetyl-CoA + HCO3- <=> ADP + Orthophosphate + Malonyl-CoA (R00742, EC 6.4.1.2). Catalysed by acetyl-CoA carboxylase, biotin carboxylase subunit: C5Q96_01020; acetyl-CoA carboxylase carboxyl transferase subunit alpha: C5Q96_01030; acetyl-CoA carboxylase carboxyl transferase subunit beta: accD (C5Q96_01025); acetyl-CoA carboxylase biotin carboxyl carrier protein: accB (C5Q96_01015).
Step 2: Malonyl-CoA <=> Malonyl-[acyl-carrier protein]. Malonyl-CoA + Acyl-carrier protein <=> CoA + Malonyl-[acyl-carrier protein] (R01626, EC 2.3.1.39). Catalysed by [acyl-carrier-protein] S-malonyltransferase: C5Q96_01045.
Step 3: From the substrate of step 1: Acetyl-CoA <=> Acetyl-[acyl-carrier protein]. Reaction R01624. No gene is listed for this step.
Step 4: Acetyl-[acyl-carrier protein] + Malonyl-[acyl-carrier protein] <=> Acetoacetyl-[acp]. Acetyl-[acyl-carrier protein] + Malonyl-[acyl-carrier protein] <=> Acetoacetyl-[acp] + CO2 + Acyl-carrier protein (R04355, EC 2.3.1.179). Catalysed by 3-oxoacyl-[acyl-carrier-protein] synthase II: fabF (C5Q96_01055).
Alternative to steps 3-4: Acetyl-CoA + Malonyl-[acyl-carrier protein] <=> Acetoacetyl-[acp]. Acetyl-CoA + Malonyl-[acyl-carrier protein] <=> Acetoacetyl-[acp] + CoA + CO2 (R10707, EC 2.3.1.180). Catalysed by 3-oxoacyl-[acyl-carrier-protein] synthase III: C5Q96_01035.

Pyruvate oxidation, pyruvate => acetyl-CoA (module M00307, complete in this genome)
Step 1: Pyruvate + Thiamin diphosphate => 2-(alpha-Hydroxyethyl)thiamine diphosphate. Reaction R00014. No gene is listed for this step.
Step 2: 2-(alpha-Hydroxyethyl)thiamine diphosphate + Enzyme N6-(lipoyl)lysine => [Dihydrolipoyllysine-residue acetyltransferase] S-acetyldihydrolipoyllysine + Thiamin diphosphate. Reaction R03270. No gene is listed for this step.
Step 3: [Dihydrolipoyllysine-residue acetyltransferase] S-acetyldihydrolipoyllysine => Acetyl-CoA + Enzyme N6-(dihydrolipoyl)lysine. Reaction R02569. No gene is listed for this step.
Alternative to steps 1-3: Pyruvate <=> Acetyl-CoA. Pyruvate + CoA + NAD+ <=> Acetyl-CoA + CO2 + NADH + H+ (R00209, EC 1.2.1.104). Catalysed by dihydrolipoyl dehydrogenase: lpdA. Alternatively: 2 Reduced ferredoxin + Acetyl-CoA + CO2 + 2 H+ <=> 2 Oxidized ferredoxin + Pyruvate + CoA (R01196, EC 1.2.7.1, 1.2.7.11). Catalysed by 2-oxoglutarate/2-oxoacid ferredoxin oxidoreductase subunit alpha: C5Q96_00995; 2-oxoglutarate/2-oxoacid ferredoxin oxidoreductase subunit beta: C5Q96_01000; pyruvate-ferredoxin/flavodoxin oxidoreductase: nifJ (C5Q96_02500). Alternatively: Pyruvate + CoA + Oxidized flavodoxin <=> Acetyl-CoA + CO2 + Reduced flavodoxin (R10866, EC 1.2.8.1). Catalysed by pyruvate-ferredoxin/flavodoxin oxidoreductase: nifJ.
Step 4: Enzyme N6-(dihydrolipoyl)lysine <=> Enzyme N6-(lipoyl)lysine. Enzyme N6-(dihydrolipoyl)lysine + NAD+ <=> Enzyme N6-(lipoyl)lysine + NADH + H+ (R07618, EC 1.8.1.4). Catalysed by dihydrolipoyl dehydrogenase: lpdA.

UDP-ManNAc3NAcA biosynthesis, UDP-GlcNAc => UDP-ManNAc3NAcA (module M01035, complete in this genome)
Step 1: UDP-N-acetyl-alpha-D-glucosamine <=> UDP-N-acetyl-2-amino-2-deoxy-D-glucuronate. UDP-N-acetyl-alpha-D-glucosamine + 2 NAD+ + H2O <=> UDP-N-acetyl-2-amino-2-deoxy-D-glucuronate + 2 NADH + 2 H+ (R00421, EC 1.1.1.136). Catalysed by UDP-N-acetyl-D-glucosamine dehydrogenase: C5Q96_07725.
Step 2: UDP-N-acetyl-2-amino-2-deoxy-D-glucuronate <=> UDP-2-acetamido-2-deoxy-alpha-D-ribo-hex-3-uluronate. UDP-N-acetyl-2-amino-2-deoxy-D-glucuronate + NAD+ <=> UDP-2-acetamido-2-deoxy-alpha-D-ribo-hex-3-uluronate + NADH + H+ (R10140, EC 1.1.1.335). Catalysed by UDP-N-acetyl-2-amino-2-deoxyglucuronate dehydrogenase: C5Q96_07730.
Step 3: UDP-2-acetamido-2-deoxy-alpha-D-ribo-hex-3-uluronate <=> UDP-2-acetamido-3-amino-2,3-dideoxy-alpha-D-glucuronate. Reaction R10141. No gene is listed for this step.
Step 4: UDP-2-acetamido-3-amino-2,3-dideoxy-alpha-D-glucuronate <=> UDP-2,3-diacetamido-2,3-dideoxy-alpha-D-glucuronate. Acetyl-CoA + UDP-2-acetamido-3-amino-2,3-dideoxy-alpha-D-glucuronate <=> CoA + UDP-2,3-diacetamido-2,3-dideoxy-alpha-D-glucuronate (R10100, EC 2.3.1.201). Catalysed by UDP-2-acetamido-3-amino-2,3-dideoxy-glucuronate N-acetyltransferase: C5Q96_07720.
Step 5: UDP-2,3-diacetamido-2,3-dideoxy-alpha-D-glucuronate <=> UDP-2,3-diacetamido-2,3-dideoxy-alpha-D-mannuronate (R09600, EC 5.1.3.23). Catalysed by UDP-GlcNAc3NAcA epimerase: C5Q96_07715.

Serine biosynthesis, glycerate-3P => serine (module M00020, complete in this genome)
Step 1: 3-Phospho-D-glycerate <=> 3-Phosphonooxypyruvate. 3-Phospho-D-glycerate + NAD+ <=> 3-Phosphonooxypyruvate + NADH + H+ (R01513, EC 1.1.1.95). Catalysed by D-3-phosphoglycerate dehydrogenase / 2-oxoglutarate reductase: C5Q96_04030.
Step 2: 3-Phosphonooxypyruvate <=> O-Phospho-L-serine. O-Phospho-L-serine + 2-Oxoglutarate <=> 3-Phosphonooxypyruvate + L-Glutamate (R04173, EC 2.6.1.52). Catalysed by phosphoserine aminotransferase: C5Q96_04025.
Step 3: O-Phospho-L-serine <=> L-Serine. O-Phospho-L-serine + H2O <=> L-Serine + Orthophosphate (R00582, EC 3.1.3.3). Catalysed by phosphoserine / homoserine phosphotransferase: C5Q96_05310.

Cysteine biosynthesis, serine => cysteine (module M00021, complete in this genome)
Step 1: L-Serine <=> O-Acetyl-L-serine. L-Serine + Acetyl-CoA <=> O-Acetyl-L-serine + CoA (R00586, EC 2.3.1.30). Catalysed by serine O-acetyltransferase: C5Q96_01240.
Step 2: O-Acetyl-L-serine + Hydrogen sulfide <=> L-Cysteine. O-Acetyl-L-serine + Hydrogen sulfide <=> L-Cysteine + Acetate (R00897, EC 2.5.1.47). Catalysed by cysteine synthase: cysK (C5Q96_00050).

Tetrahydrofolate biosynthesis, GTP => THF (module M00126, partly present)
Step 1: GTP <=> Formamidopyrimidine nucleoside triphosphate. GTP + H2O <=> Formamidopyrimidine nucleoside triphosphate (R00428, EC 3.5.4.16). Catalysed by GTP cyclohydrolase IA: folE (C5Q96_02295).
Step 2: Formamidopyrimidine nucleoside triphosphate <=> 2,5-Diaminopyrimidine nucleoside triphosphate. Formamidopyrimidine nucleoside triphosphate + H2O <=> 2,5-Diaminopyrimidine nucleoside triphosphate + Formate (R05046, EC 3.5.4.16). Catalysed by GTP cyclohydrolase IA: folE.
Step 3: 2,5-Diaminopyrimidine nucleoside triphosphate <=> 2,5-Diamino-6-(5'-triphosphoryl-3',4'-trihydroxy-2'-oxopentyl)-amino-4-oxopyrimidine (R05048, EC 3.5.4.16). Catalysed by GTP cyclohydrolase IA: folE.
Step 4: 2,5-Diamino-6-(5'-triphosphoryl-3',4'-trihydroxy-2'-oxopentyl)-amino-4-oxopyrimidine <=> 7,8-Dihydroneopterin 3'-triphosphate. 7,8-Dihydroneopterin 3'-triphosphate + H2O <=> 2,5-Diamino-6-(5'-triphosphoryl-3',4'-trihydroxy-2'-oxopentyl)-amino-4-oxopyrimidine (R04639, EC 3.5.4.16). Catalysed by GTP cyclohydrolase IA: folE.
Step 5: 7,8-Dihydroneopterin 3'-triphosphate <=> Dihydroneopterin phosphate. Reaction R04638. No gene is listed for this step.
Step 6: Dihydroneopterin phosphate <=> 7,8-Dihydroneopterin. Reaction R04621. No gene is listed for this step.
Step 7: 7,8-Dihydroneopterin <=> 6-(Hydroxymethyl)-7,8-dihydropterin. 7,8-Dihydroneopterin <=> Glycolaldehyde + 6-(Hydroxymethyl)-7,8-dihydropterin (R03504, EC 4.1.2.25). Catalysed by dihydroneopterin aldolase / 2-amino-4-hydroxy-6-hydroxymethyldihydropteridine diphosphokinase: C5Q96_02310.
Step 8: 6-(Hydroxymethyl)-7,8-dihydropterin <=> 6-Hydroxymethyl-7,8-dihydropterin diphosphate. ATP + 6-(Hydroxymethyl)-7,8-dihydropterin <=> AMP + 6-Hydroxymethyl-7,8-dihydropterin diphosphate (R03503, EC 2.7.6.3). Catalysed by dihydroneopterin aldolase / 2-amino-4-hydroxy-6-hydroxymethyldihydropteridine diphosphokinase: C5Q96_02310.
Step 9: From the product of step 7: 6-(Hydroxymethyl)-7,8-dihydropterin <=> Dihydropteroate. 6-(Hydroxymethyl)-7,8-dihydropterin + 4-Aminobenzoate <=> Dihydropteroate + H2O (R03066, EC 2.5.1.15). Catalysed by dihydropteroate synthase: folP (C5Q96_02305).
Step 10: From the product of step 8: 6-Hydroxymethyl-7,8-dihydropterin diphosphate <=> Dihydropteroate. 6-Hydroxymethyl-7,8-dihydropterin diphosphate + 4-Aminobenzoate <=> Diphosphate + Dihydropteroate (R03067, EC 2.5.1.15). Catalysed by dihydropteroate synthase: folP.
Step 11: Dihydropteroate <=> Dihydrofolate. ATP + Dihydropteroate + L-Glutamate <=> ADP + Orthophosphate + Dihydrofolate (R02237, EC 6.3.2.12, 6.3.2.17). Catalysed by dihydrofolate synthase / folylpolyglutamate synthase: C5Q96_02290, C5Q96_03915.
Step 12: Dihydrofolate <=> Tetrahydrofolate. Tetrahydrofolate + NAD+ <=> Dihydrofolate + NADH + H+ (R00936, EC 1.5.1.3). Catalysed by dihydrofolate reductase: C5Q96_00330. Alternatively: Tetrahydrofolate + NADP+ <=> Dihydrofolate + NADPH + H+ (R00939, EC 1.5.1.3). Catalysed by dihydrofolate reductase: C5Q96_00330.

De novo purine biosynthesis, PRPP + glutamine => IMP (module M00048, partly present)
Step 1: 5-Phospho-alpha-D-ribose 1-diphosphate + L-Glutamine <=> 5-Phosphoribosylamine. 5-Phosphoribosylamine + Diphosphate + L-Glutamate <=> L-Glutamine + 5-Phospho-alpha-D-ribose 1-diphosphate + H2O (R01072, EC 2.4.2.14). Catalysed by amidophosphoribosyltransferase: C5Q96_06390.
Step 2: 5-Phosphoribosylamine <=> 5'-Phosphoribosylglycinamide. ATP + 5-Phosphoribosylamine + Glycine <=> ADP + Orthophosphate + 5'-Phosphoribosylglycinamide (R04144, EC 6.3.4.13). Catalysed by phosphoribosylamine---glycine ligase: C5Q96_06375.
Step 3: 5'-Phosphoribosylglycinamide <=> 5'-Phosphoribosyl-N-formylglycinamide. 10-Formyltetrahydrofolate + 5'-Phosphoribosylglycinamide <=> Tetrahydrofolate + 5'-Phosphoribosyl-N-formylglycinamide (R04325, EC 2.1.2.2). Catalysed by phosphoribosylglycinamide formyltransferase 1: C5Q96_06380.
Step 4: 5'-Phosphoribosyl-N-formylglycinamide <=> 2-(Formamido)-N1-(5'-phosphoribosyl)acetamidine. ATP + 5'-Phosphoribosyl-N-formylglycinamide + L-Glutamine + H2O <=> ADP + Orthophosphate + 2-(Formamido)-N1-(5'-phosphoribosyl)acetamidine + L-Glutamate (R04463, EC 6.3.5.3). Catalysed by phosphoribosylformylglycinamidine synthase: C5Q96_06370.
Step 5: 2-(Formamido)-N1-(5'-phosphoribosyl)acetamidine <=> Aminoimidazole ribotide. ATP + 2-(Formamido)-N1-(5'-phosphoribosyl)acetamidine <=> ADP + Orthophosphate + Aminoimidazole ribotide (R04208, EC 6.3.3.1). Catalysed by phosphoribosylformylglycinamidine cyclo-ligase: C5Q96_06385.
Step 6: Aminoimidazole ribotide <=> 5-Carboxyamino-1-(5-phospho-D-ribosyl)imidazole. Reaction R07404. No gene is listed for this step.
Step 7: 5-Carboxyamino-1-(5-phospho-D-ribosyl)imidazole <=> 1-(5-Phospho-D-ribosyl)-5-amino-4-imidazolecarboxylate (R07405, EC 5.4.99.18). Catalysed by 5-(carboxyamino)imidazole ribonucleotide mutase: purE (C5Q96_06395).
Step 8: 1-(5-Phospho-D-ribosyl)-5-amino-4-imidazolecarboxylate <=> 1-(5'-Phosphoribosyl)-5-amino-4-(N-succinocarboxamide)-imidazole. ATP + 1-(5-Phospho-D-ribosyl)-5-amino-4-imidazolecarboxylate + L-Aspartate <=> ADP + Orthophosphate + 1-(5'-Phosphoribosyl)-5-amino-4-(N-succinocarboxamide)-imidazole (R04591, EC 6.3.2.6). Catalysed by phosphoribosylaminoimidazole-succinocarboxamide synthase: C5Q96_00840.
Step 9: 1-(5'-Phosphoribosyl)-5-amino-4-(N-succinocarboxamide)-imidazole <=> 1-(5'-Phosphoribosyl)-5-amino-4-imidazolecarboxamide. 1-(5'-Phosphoribosyl)-5-amino-4-(N-succinocarboxamide)-imidazole <=> Fumarate + 1-(5'-Phosphoribosyl)-5-amino-4-imidazolecarboxamide (R04559, EC 4.3.2.2). Catalysed by adenylosuccinate lyase: C5Q96_02530.
Step 10: 1-(5'-Phosphoribosyl)-5-amino-4-imidazolecarboxamide <=> 1-(5'-Phosphoribosyl)-5-formamido-4-imidazolecarboxamide. 10-Formyltetrahydrofolate + 1-(5'-Phosphoribosyl)-5-amino-4-imidazolecarboxamide <=> Tetrahydrofolate + 1-(5'-Phosphoribosyl)-5-formamido-4-imidazolecarboxamide (R04560, EC 2.1.2.3). Catalysed by phosphoribosylaminoimidazolecarboxamide formyltransferase / IMP cyclohydrolase: C5Q96_02535.
Step 11: 1-(5'-Phosphoribosyl)-5-formamido-4-imidazolecarboxamide <=> IMP. IMP + H2O <=> 1-(5'-Phosphoribosyl)-5-formamido-4-imidazolecarboxamide (R01127, EC 3.5.4.10). Catalysed by phosphoribosylaminoimidazolecarboxamide formyltransferase / IMP cyclohydrolase: C5Q96_02535; IMP cyclohydrolase: C5Q96_02525.

Reductive pentose phosphate cycle (Calvin cycle) (module M00165, partly present)
Step 1: CO2 + D-Ribulose 1,5-bisphosphate <=> 3-Phospho-D-glycerate. Reaction R00024. No gene is listed for this step.
Step 2: 3-Phospho-D-glycerate <=> 3-Phospho-D-glyceroyl phosphate. ATP + 3-Phospho-D-glycerate <=> ADP + 3-Phospho-D-glyceroyl phosphate (R01512, EC 2.7.2.3). Catalysed by phosphoglycerate kinase: pgk (C5Q96_03115).
Step 3: 3-Phospho-D-glyceroyl phosphate <=> D-Glyceraldehyde 3-phosphate. D-Glyceraldehyde 3-phosphate + Orthophosphate + NAD+ <=> 3-Phospho-D-glyceroyl phosphate + NADH + H+ (R01061, EC 1.2.1.12). Catalysed by glyceraldehyde 3-phosphate dehydrogenase (phosphorylating): gap (C5Q96_03120), gap (C5Q96_04085).
Step 4: D-Glyceraldehyde 3-phosphate <=> Glycerone phosphate (R01015, EC 5.3.1.1). Catalysed by triosephosphate isomerase (TIM): C5Q96_03110.
Step 5: D-Glyceraldehyde 3-phosphate + Glycerone phosphate <=> D-Fructose 1,6-bisphosphate. D-Fructose 1,6-bisphosphate <=> Glycerone phosphate + D-Glyceraldehyde 3-phosphate (R01068, EC 4.1.2.13). Catalysed by fructose-bisphosphate aldolase, class II: C5Q96_00905, fba (C5Q96_01220).
Step 6: D-Fructose 1,6-bisphosphate <=> D-Fructose 6-phosphate. D-Fructose 1,6-bisphosphate + H2O <=> D-Fructose 6-phosphate + Orthophosphate (R00762, EC 3.1.3.11). Catalysed by fructose-1,6-bisphosphatase III: C5Q96_04785.
Step 7: D-Fructose 6-phosphate + D-Glyceraldehyde 3-phosphate <=> D-Erythrose 4-phosphate + D-Xylulose 5-phosphate (R01067, EC 2.2.1.1). Catalysed by transketolase: C5Q96_00485, C5Q96_00490.
Step 8: D-Erythrose 4-phosphate + Glycerone phosphate <=> Sedoheptulose 1,7-bisphosphate. Sedoheptulose 1,7-bisphosphate <=> Glycerone phosphate + D-Erythrose 4-phosphate (R01829, EC 4.1.2.13). Catalysed by fructose-bisphosphate aldolase, class II: C5Q96_00905, fba.
Step 9: From the product of step 7: D-Erythrose 4-phosphate + D-Fructose 6-phosphate <=> Sedoheptulose 7-phosphate + D-Glyceraldehyde 3-phosphate. Reaction R08575. No gene is listed for this step.
Step 10: From the product of step 8: Sedoheptulose 1,7-bisphosphate <=> Sedoheptulose 7-phosphate. Reaction R01845. No gene is listed for this step.
Step 11: Sedoheptulose 7-phosphate + D-Glyceraldehyde 3-phosphate <=> D-Ribose 5-phosphate + D-Xylulose 5-phosphate (R01641, EC 2.2.1.1). Catalysed by transketolase: C5Q96_00485, C5Q96_00490.
Step 12: D-Ribose 5-phosphate <=> D-Ribulose 5-phosphate (R01056, EC 5.3.1.6). Catalysed by ribose 5-phosphate isomerase B: rpiB (C5Q96_07315).
Step 13: From the product of step 11: D-Xylulose 5-phosphate <=> D-Ribulose 5-phosphate. D-Ribulose 5-phosphate <=> D-Xylulose 5-phosphate (R01529, EC 5.1.3.1). Catalysed by ribulose-phosphate 3-epimerase: C5Q96_02870.
Step 14: D-Ribulose 5-phosphate <=> D-Ribulose 1,5-bisphosphate. Reaction R01523. No gene is listed for this step.

Riboflavin biosynthesis, plants and bacteria, GTP => riboflavin/FMN/FAD (module M00125, partly present)
Step 1: GTP <=> 2,5-Diamino-6-(5-phospho-D-ribosylamino)pyrimidin-4(3H)-one. GTP + 4 H2O <=> Formate + 2,5-Diamino-6-(5-phospho-D-ribosylamino)pyrimidin-4(3H)-one + 2 Orthophosphate (R00425, EC 3.5.4.25). Catalysed by 3,4-dihydroxy 2-butanone 4-phosphate synthase / GTP cyclohydrolase II: C5Q96_05325.
Step 2: 2,5-Diamino-6-(5-phospho-D-ribosylamino)pyrimidin-4(3H)-one <=> 5-Amino-6-(5'-phosphoribosylamino)uracil. 2,5-Diamino-6-(5-phospho-D-ribosylamino)pyrimidin-4(3H)-one + H2O <=> 5-Amino-6-(5'-phosphoribosylamino)uracil + Ammonia (R03459, EC 3.5.4.26). Catalysed by diaminohydroxyphosphoribosylaminopyrimidine deaminase / 5-amino-6-(5-phosphoribosylamino)uracil reductase: ribD (C5Q96_05335).
Step 3: 5-Amino-6-(5'-phosphoribosylamino)uracil <=> 5-Amino-6-(5'-phospho-D-ribitylamino)uracil. 5-Amino-6-(5'-phospho-D-ribitylamino)uracil + NADP+ <=> 5-Amino-6-(5'-phosphoribosylamino)uracil + NADPH + H+ (R03458, EC 1.1.1.193). Catalysed by diaminohydroxyphosphoribosylaminopyrimidine deaminase / 5-amino-6-(5-phosphoribosylamino)uracil reductase: ribD.
Step 4: 5-Amino-6-(5'-phospho-D-ribitylamino)uracil <=> 5-Amino-6-(1-D-ribitylamino)uracil. Reaction R07280. No gene is listed for this step.
Step 5: New starting compound: D-Ribulose 5-phosphate <=> L-3,4-Dihydroxybutan-2-one 4-phosphate. D-Ribulose 5-phosphate <=> L-3,4-Dihydroxybutan-2-one 4-phosphate + Formate (R07281, EC 4.1.99.12). Catalysed by 3,4-dihydroxy 2-butanone 4-phosphate synthase / GTP cyclohydrolase II: C5Q96_05325.
Step 6: 5-Amino-6-(1-D-ribitylamino)uracil + L-3,4-Dihydroxybutan-2-one 4-phosphate <=> 6,7-Dimethyl-8-(D-ribityl)lumazine. 5-Amino-6-(1-D-ribitylamino)uracil + L-3,4-Dihydroxybutan-2-one 4-phosphate <=> 6,7-Dimethyl-8-(D-ribityl)lumazine + 2 H2O + Orthophosphate (R04457, EC 2.5.1.78). Catalysed by 6,7-dimethyl-8-ribityllumazine synthase: C5Q96_05320.
Step 7: 6,7-Dimethyl-8-(D-ribityl)lumazine <=> Riboflavin. 2 6,7-Dimethyl-8-(D-ribityl)lumazine <=> Riboflavin + 5-Amino-6-(1-D-ribitylamino)uracil (R00066, EC 2.5.1.9). Catalysed by riboflavin synthase: C5Q96_05330.
Step 8: Riboflavin <=> FMN. ATP + Riboflavin <=> ADP + FMN (R00549, EC 2.7.1.26). Catalysed by riboflavin kinase / FMN adenylyltransferase: C5Q96_03260.
Step 9: FMN <=> FAD. ATP + FMN <=> Diphosphate + FAD (R00161, EC 2.7.7.2). Catalysed by riboflavin kinase / FMN adenylyltransferase: C5Q96_03260.

Thiamine biosynthesis, prokaryotes, AIR (+ DXP/tyrosine) => TMP/TPP (module M00127, partly present)
Step 1: Sulfur-carrier protein <=> Adenylyl-[sulfur-carrier protein]. Sulfur-carrier protein + ATP <=> Adenylyl-[sulfur-carrier protein] + Diphosphate (R07459, EC 2.7.7.73). Catalysed by sulfur carrier protein ThiS adenylyltransferase: C5Q96_03440.
Step 2: Adenylyl-[sulfur-carrier protein] <=> Thiocarboxy-[sulfur-carrier protein]. [Enzyme]-S-sulfanylcysteine + Adenylyl-[sulfur-carrier protein] + Reduced acceptor <=> AMP + Thiocarboxy-[sulfur-carrier protein] + [Enzyme]-cysteine + Acceptor (R07461, EC 2.8.1.4). Catalysed by tRNA uracil 4-sulfurtransferase: C5Q96_03345.
Step 3: New starting compound: L-Tyrosine <=> Iminoglycine. L-Tyrosine + S-Adenosyl-L-methionine + Reduced acceptor <=> Iminoglycine + 4-Cresol + 5'-Deoxyadenosine + L-Methionine + Acceptor (R10246, EC 4.1.99.19). Catalysed by 2-iminoacetate synthase: C5Q96_03430.
Step 4: 1-Deoxy-D-xylulose 5-phosphate + Iminoglycine + Thiocarboxy-[sulfur-carrier protein] <=> 2-[(2R,5Z)-2-Carboxy-4-methylthiazol-5(2H)-ylidene]ethyl phosphate. 1-Deoxy-D-xylulose 5-phosphate + Iminoglycine + Thiocarboxy-[sulfur-carrier protein] <=> 2-[(2R,5Z)-2-Carboxy-4-methylthiazol-5(2H)-ylidene]ethyl phosphate + Sulfur-carrier protein + 2 H2O (R10247, EC 2.8.1.10). Catalysed by thiazole synthase: C5Q96_03435.
Step 5: 2-[(2R,5Z)-2-Carboxy-4-methylthiazol-5(2H)-ylidene]ethyl phosphate <=> 2-(2-Carboxy-4-methylthiazol-5-yl)ethyl phosphate (R09977, EC 5.3.99.10). Catalysed by thiazole tautomerase (transcriptional regulator TenI): C5Q96_03425.
Step 6: New starting compound: Aminoimidazole ribotide <=> 4-Amino-2-methyl-5-(phosphooxymethyl)pyrimidine. Aminoimidazole ribotide + S-Adenosyl-L-methionine <=> 4-Amino-2-methyl-5-(phosphooxymethyl)pyrimidine + 5'-Deoxyadenosine + L-Methionine + Formate + CO (R03472, EC 4.1.99.17). Catalysed by phosphomethylpyrimidine synthase: C5Q96_00445.
Step 7: 4-Amino-2-methyl-5-(phosphooxymethyl)pyrimidine <=> 4-Amino-5-hydroxymethyl-2-methylpyrimidine diphosphate. ATP + 4-Amino-2-methyl-5-(phosphooxymethyl)pyrimidine <=> ADP + 4-Amino-5-hydroxymethyl-2-methylpyrimidine diphosphate (R04509, EC 2.7.4.7). Catalysed by hydroxymethylpyrimidine/phosphomethylpyrimidine kinase: C5Q96_00440.
Step 8: 4-Amino-5-hydroxymethyl-2-methylpyrimidine diphosphate + 2-(2-Carboxy-4-methylthiazol-5-yl)ethyl phosphate <=> Thiamin monophosphate. 4-Amino-5-hydroxymethyl-2-methylpyrimidine diphosphate + 2-(2-Carboxy-4-methylthiazol-5-yl)ethyl phosphate <=> Thiamin monophosphate + Diphosphate + CO2 (R10712, EC 2.5.1.3). Catalysed by thiamine-phosphate pyrophosphorylase: thiE (C5Q96_00435).
Step 9: Thiamin monophosphate <=> Thiamin diphosphate. Reaction R00617. No gene is listed for this step.

Citrate cycle (TCA cycle, Krebs cycle) (module M00009, partly present)
Step 1: Acetyl-CoA + Oxaloacetate <=> Citrate. Reaction R00351 (C5Q96_07845), as in step 1 of module M00010.
Step 2: Citrate <=> Isocitrate. Reaction R01325 (C5Q96_07850), as in step 2 of module M00010. Then: Reaction R01900 (C5Q96_07850), as in step 2 of module M00010. Alternatively: Reaction R01324 (C5Q96_07850), as in step 2 of module M00010.
Step 3: Isocitrate <=> 2-Oxoglutarate. Reaction R00709 (C5Q96_07855), as in step 3 of module M00010.
Step 4: 2-Oxoglutarate + Enzyme N6-(lipoyl)lysine => [Dihydrolipoyllysine-residue succinyltransferase] S-succinyldihydrolipoyllysine. Reaction R00621 then R03316 or R01700. No gene is listed for this step.
Step 5: [Dihydrolipoyllysine-residue succinyltransferase] S-succinyldihydrolipoyllysine => Succinyl-CoA + Enzyme N6-(dihydrolipoyl)lysine. Reaction R02570. No gene is listed for this step.
Step 6: Enzyme N6-(dihydrolipoyl)lysine <=> Enzyme N6-(lipoyl)lysine. Reaction R07618 (lpdA), as in step 4 of module M00307.
Alternative to steps 4-5: 2-Oxoglutarate <=> Succinyl-CoA. 2 Reduced ferredoxin + Succinyl-CoA + CO2 + 2 H+ <=> 2 Oxidized ferredoxin + 2-Oxoglutarate + CoA (R01197, EC 1.2.7.11, 1.2.7.3). Catalysed by 2-oxoglutarate/2-oxoacid ferredoxin oxidoreductase subunit alpha: C5Q96_00995; 2-oxoglutarate/2-oxoacid ferredoxin oxidoreductase subunit beta: C5Q96_01000; 2-oxoglutarate ferredoxin oxidoreductase subunit delta: C5Q96_00990; 2-oxoglutarate ferredoxin oxidoreductase subunit gamma: C5Q96_01005.
Step 7: Succinyl-CoA <=> Succinate. Reaction R00405 or R00432 or R00727 or R10343. No gene is listed for this step.
Step 8: Succinate <=> Fumarate. Reaction R02164. No gene is listed for this step.
Step 9: Fumarate <=> (S)-Malate. (S)-Malate <=> Fumarate + H2O (R01082, EC 4.2.1.2). Catalysed by fumarate hydratase, class II: fumC (C5Q96_05870).
Step 10: (S)-Malate <=> Oxaloacetate. Reaction R00342 or R00361. No gene is listed for this step.

Gluconeogenesis, oxaloacetate => fructose-6P (module M00003, partly present)
Step 1: Oxaloacetate <=> Phosphoenolpyruvate. Reaction R00431 or R00726 or R00341. No gene is listed for this step.
Step 2: Phosphoenolpyruvate <=> 2-Phospho-D-glycerate. 2-Phospho-D-glycerate <=> Phosphoenolpyruvate + H2O (R00658, EC 4.2.1.11). Catalysed by enolase 1/2/3: C5Q96_03105.
Step 3: 2-Phospho-D-glycerate <=> 3-Phospho-D-glycerate (R01518, EC 5.4.2.12). Catalysed by 2,3-bisphosphoglycerate-independent phosphoglycerate mutase: C5Q96_08485.
Step 4: 3-Phospho-D-glycerate <=> 3-Phospho-D-glyceroyl phosphate. Reaction R01512 (pgk), as in step 2 of module M00165.
Step 5: 3-Phospho-D-glyceroyl phosphate <=> D-Glyceraldehyde 3-phosphate. Reaction R01061 (gap), as in step 3 of module M00165.
Step 6: D-Glyceraldehyde 3-phosphate <=> Glycerone phosphate. Reaction R01015 (C5Q96_03110), as in step 4 of module M00165.
Step 7: Glycerone phosphate + D-Glyceraldehyde 3-phosphate <=> D-Fructose 1,6-bisphosphate. Reaction R01068 (C5Q96_00905, fba), as in step 5 of module M00165.
Step 8: D-Fructose 1,6-bisphosphate <=> D-Fructose 6-phosphate. Reaction R00762 (C5Q96_04785), as in step 6 of module M00165.

C5 isoprenoid biosynthesis, non-mevalonate pathway (module M00096, partly present)
Step 1: D-Glyceraldehyde 3-phosphate + Pyruvate <=> 1-Deoxy-D-xylulose 5-phosphate. Pyruvate + D-Glyceraldehyde 3-phosphate <=> 1-Deoxy-D-xylulose 5-phosphate + CO2 (R05636, EC 2.2.1.7). Catalysed by 1-deoxy-D-xylulose-5-phosphate synthase: dxs (C5Q96_02625).
Step 2: 1-Deoxy-D-xylulose 5-phosphate <=> 2-C-Methyl-D-erythritol 4-phosphate. 2-C-Methyl-D-erythritol 4-phosphate + NADP+ <=> 1-Deoxy-D-xylulose 5-phosphate + NADPH + H+ (R05688, EC 1.1.1.267). Catalysed by 1-deoxy-D-xylulose-5-phosphate reductoisomerase: C5Q96_03315.
Step 3: 2-C-Methyl-D-erythritol 4-phosphate <=> 4-(Cytidine 5'-diphospho)-2-C-methyl-D-erythritol. 2-C-Methyl-D-erythritol 4-phosphate + CTP <=> 4-(Cytidine 5'-diphospho)-2-C-methyl-D-erythritol + Diphosphate (R05633, EC 2.7.7.60). Catalysed by 2-C-methyl-D-erythritol 4-phosphate cytidylyltransferase / 2-C-methyl-D-erythritol 2,4-cyclodiphosphate synthase: C5Q96_00295.
